Generated by homology with MetaCyc database (JunGeng/Microbiota-D3): superpathway of pyrimidine deoxyribonucleotides de novo biosynthesis (E. coli)
Organism: Enterococcus faecalis V583
5 reactions and 4 genes.

1. dUDP kinase, EC 2.7.4.6
   ATP + dUDP -> ADP + dUTP  (system)
   Genes: NP_814769.1
   Rhea 28583; KEGG R02331

2. dCDP kinase, EC 2.7.4.6
   ATP + dCDP -> ADP + dCTP  (system)
   Genes: NP_814025.1 or NP_814769.1
   Rhea 27679; KEGG R02326

3. dTMP synthase;thymidylate synthase;5,10-methylenetetrahydrofolate:dUMP C-methyltransferase, EC 2.1.1.45
   dUMP + (-)CH2H4folate -> DIHYDROFOLATE-GLU-N + dTMP  (system)
   Genes: NP_815293.1
   Rhea 12105; KEGG R02101

4. thymidylate kinase;dTMP kinase, EC 2.7.4.12, 2.7.4.13, 2.7.4.9
   ATP + dTMP -> ADP + dTDP  (system)
   Genes: NP_816392.1
   Rhea 13518; KEGG R02094

5. dTDP kinase, EC 2.7.4.6
   ATP + dTDP -> ADP + dTTP  (system)
   Genes: NP_814025.1 or NP_814769.1
   Rhea 27683; KEGG R02093